Lactobacillus reuteri strain 609i (Tjmoutinho/Lactobacillus): Naphthalene degradation
Organism: Limosilactobacillus reuteri
7 reactions and 5 genes.
The model file names no subsystems; reactions are grouped by the subsystem or pathway that their identifiers have in BiGG, VMH, KEGG or MetaCyc, so a group may be only a fragment of its pathway.

1. rxn04723 (rxn04723_c), EC 1.2.1.-
   H2O + NAD + 3-Methylsalicylaldehyde ⇌ NADH + 2 H+ + 3-Methylsalicylate  (cytosol)
   Genes: 1598_._316_._peg_._1462

2. (2-naphthyl)methanol:NAD+ oxidoreductase (rxn04736_c), EC 1.1.1.1
   NAD + (2-Naphthyl)methanol ⇌ NADH + H+ + 2-Naphthaldehyde  (cytosol)
   Genes: 1598_._316_._peg_._1648 or 1598_._316_._peg_._1696 or 1598_._316_._peg_._2066 or 1598_._316_._peg_._256

3. rxn04737 (rxn04737_c), EC 1.2.1.-
   H2O + NAD + 2-Naphthaldehyde ⇌ NADH + 2 H+ + 2-Naphthoic acid  (cytosol)
   Genes: 1598_._316_._peg_._1462

4. salicylaldehyde:NAD+ oxidoreductase (rxn02107_c), EC 1.2.1.-, 1.2.1.65
   H2O + NAD + Salicylaldehyde ⇌ NADH + 2 H+ + SALC  (cytosol)
   Genes: 1598_._316_._peg_._1462

5. 1-hydroxymethylnaphthalene:NAD+ oxidoreductase (rxn04726_c), EC 1.1.1.1
   NAD + 1-Naphthalenemethanol ⇌ NADH + H+ + 1-Naphthaldehyde  (cytosol)
   Genes: 1598_._316_._peg_._1648 or 1598_._316_._peg_._1696 or 1598_._316_._peg_._2066 or 1598_._316_._peg_._256

6. rxn04727 (rxn04727_c), EC 1.2.1.-
   H2O + NAD + 1-Naphthaldehyde ⇌ NADH + 2 H+ + 1-Naphthoic acid  (cytosol)
   Genes: 1598_._316_._peg_._1462

7. rxn04744 (rxn04744_c), EC 1.2.1.-
   H2O + NAD + 4-Hydroxymethylsalicylaldehyde ⇌ NADH + 2 H+ + 4-Hydroxymethylsalicylate  (cytosol)
   Genes: 1598_._316_._peg_._1462